# Cardiolipin Biosynthesis CL(i-13:0/i-20:0/a-13:0/i-15:0) (SMP0059529, PW060468)

Organism: Homo sapiens
Category: Disease

## Summary
Cardiolipin (CL) is an important component of the inner mitochondrial membrane where it constitutes about 20% of the total lipid composition. It is essential for the optimal function of numerous enzymes that are involved in mitochondrial energy metabolism. (Wikipedia) Cardiolipin biosynthesis occurs mainly in the mitochondria, but there also exists an alternative synthesis route for CDP-diacylglycerol that takes place in the endoplasmic reticulum. This second route may supplement this pathway. All membrane-localized enzymes are coloured dark green in the image. First, dihydroxyacetone phosphate (or glycerone phosphate) from glycolysis is used by the cytosolic enzyme glycerol-3-phosphate dehydrogenase [NAD(+)] to synthesize sn-glycerol 3-phosphate. Second, the mitochondrial outer membrane enzyme glycerol-3-phosphate acyltransferase esterifies an acyl-group to the sn-1 position of sn-glycerol 3-phosphate to form 1-acyl-sn-glycerol 3-phosphate (lysophosphatidic acid or LPA). Third, the enzyme 1-acyl-sn-glycerol-3-phosphate acyltransferase converts LPA into phosphatidic acid (PA or 1,2-diacyl-sn-glycerol 3-phosphate) by esterifying an acyl-group to the sn-2 position of the glycerol backbone. PA is then transferred to the inner mitochondrial membrane to continue cardiolipin synthesis. Fourth, magnesium-dependent phosphatidate cytidylyltransferase catalyzes the conversion of PA into CDP-diacylglycerol. Fifth, CDP-diacylglycerol--glycerol-3-phosphate 3-phosphatidyltransferase synthesizes phosphatidylglycerophosphate (PGP). Sixth, phosphatidylglycerophosphatase and protein-tyrosine phosphatase dephosphorylates PGP to form phosphatidylglycerol (PG). Last, cardiolipin synthase catalyzes the synthesis of cardiolipin by transferring a phosphatidyl group from a second CDP-diacylglycerol to PG. It requires a divalent metal cation cofactor. Newly synthesized cardiolipins undergo remodeling, a process carried out by the enzyme tafazzin. A mutated tafazzin gene disrupts this post-synthetic remodeling and causes Barth syndrome (BTHS), an X-linked human disease (PMID: 16973164). BTHS patients seem to lack acyl specificity and consequently, many potential cardiolipin species can exist (PMID: 16226238).

## Reactions and transport
1. NADH + Dihydroxyacetone phosphate + Hydrogen Ion => NAD + Glycerol 3-phosphate; catalyst: Glycerol-3-phosphate dehydrogenase [NAD(+)], cytoplasmic (GPD1)
2. Isotridecanoyl-CoA + Glycerol 3-phosphate => Coenzyme A + LPA(i-13:0/0:0); catalyst: Glycerol-3-phosphate acyltransferase 1, mitochondrial (GPAM)
3. LPA(i-13:0/0:0) + Isoeicosanoyl-CoA => Coenzyme A + PA(i-13:0/i-20:0); catalyst: 1-acyl-sn-glycerol-3-phosphate acyltransferase epsilon (AGPAT5)
4. Cytidine triphosphate + PA(i-13:0/i-20:0) => CDP-DG(i-13:0/i-20:0) + Pyrophosphate; catalyst: Phosphatidate cytidylyltransferase 2 (CDS2); EC 2.7.7.41
5. CDP-DG(i-13:0/i-20:0) + Glycerol 3-phosphate => Cytidine monophosphate + PGP(i-13:0/i-20:0); catalyst: CDP-diacylglycerol--glycerol-3-phosphate 3-phosphatidyltransferase, mitochondrial (PGS1); EC 2.7.8.5
6. Water + PGP(i-13:0/i-20:0) => PG(i-13:0/i-20:0) + Phosphate; catalyst: Phosphatidylglycerophosphatase and protein-tyrosine phosphatase 1 (PTPMT1)
7. PG(i-13:0/i-20:0) + CDP-DG(a-13:0/i-15:0) => CL(i-13:0/i-20:0/a-13:0/i-15:0) + Cytidine monophosphate; catalyst: Cardiolipin synthase (CRLS1)

## Linked pathways
Glycolysis via Dihydroxyacetone phosphate

## Proteins
Phosphatidate cytidylyltransferase 2 (CDS2, O95674); Cardiolipin synthase (CRLS1, Q9UJA2); CDP-diacylglycerol--glycerol-3-phosphate 3-phosphatidyltransferase, mitochondrial (PGS1, Q32NB8); Glycerol-3-phosphate acyltransferase 1, mitochondrial (GPAM, Q9HCL2); Glycerol-3-phosphate dehydrogenase [NAD(+)], cytoplasmic (GPD1, P21695); Phosphatidylglycerophosphatase and protein-tyrosine phosphatase 1 (PTPMT1, Q8WUK0); 1-acyl-sn-glycerol-3-phosphate acyltransferase epsilon (AGPAT5, Q9NUQ2)

## Metabolites
CDP-DG(a-13:0/i-15:0); CDP-DG(i-13:0/i-20:0); CL(i-13:0/i-20:0/a-13:0/i-15:0); Coenzyme A; Cytidine monophosphate; Cytidine triphosphate; Dihydroxyacetone phosphate; Glycerol 3-phosphate; Hydrogen Ion; Isoeicosanoyl-CoA; Isotridecanoyl-CoA; LPA(i-13:0/0:0); NAD; NADH; PA(i-13:0/i-20:0); PG(i-13:0/i-20:0); PGP(i-13:0/i-20:0); Phosphate; Pyrophosphate; Water

## References
PMID 16678169, PMID 21173190, PMID 22409430, PMID 18238778, PMID 16460752, PMID 24549054, PMID 7772607, PMID 14702039, PMID 17974005